One subsystem of NparisiiERTm3 (maureencarey/paradigm), a genome-scale metabolic model of an organism or community that the file does not name: 3 reactions.
The model file names no subsystems; reactions are grouped by the subsystem or pathway that their identifiers have in BiGG, VMH, KEGG or MetaCyc, so a group may be only a fragment of its pathway.

1. Formimidoyltransferase cyclodeaminase, EC 2.1.2.5, 4.3.1.4
   N-Formimidoyl-L-glutamate + H+ + 5,6,7,8-Tetrahydrofolate → 5-Formiminotetrahydrofolate + L-Glutamate  (cytosol)
   Rhea 15097, 15099; KEGG R02287; MetaNetX MNXR100281

2. Histidase r, EC 4.3.1.3
   L-Histidine → Ammonium + Urocanate  (cytosol)
   Rhea 21234, 21235; KEGG R01168; MetaNetX MNXR100639

3. Urocanase, EC 4.2.1.49
   H2O + Urocanate → 4-Imidazolone-5-propanoate  (cytosol)
   Rhea 13102, 13101; KEGG R02914; MetaNetX MNXR105150

Subsystem: Histidine metabolism